AGORA 1.03 Barnesiella intestinihominis YIT 11860: Tyrosine metabolism
Organism: Barnesiella intestinihominis YIT 11860
4 reactions and 3 genes.

1. Arogenate dehydrogenase (NAD+)
   L-Arogenate + NAD+ ⇌ CO2 + NADH + L-tyrosine  (cytosol)
   Genes: 742726.3.peg.1383

2. Tyrosine Transaminase, EC 2.6.1.1, 2.6.1.5, 2.6.1.57
   2-Oxoglutarate + L-tyrosine ⇌ 3-(4-hydroxyphenyl)pyruvate + L-glutamate(1-)  (cytosol)
   Genes: 742726.3.peg.2011

3. prephenate dehydrogenase, EC 1.3.1.12
   NAD+ + Prephenate → 3-(4-hydroxyphenyl)pyruvate + CO2 + NADH  (cytosol)
   Genes: 742726.3.peg.1383

4. PrephenateNADP+ oxidoreductase(decarboxylating), EC 1.3.1.13
   NADP+ + Prephenate → 3-(4-hydroxyphenyl)pyruvate + CO2 + NADPH  (cytosol)
   Genes: g.27473.CDS.1094

Genes: 742726.3.peg.1383, g.27473.CDS.1094, 742726.3.peg.2011